One subsystem of KBase model GCF_000021325.1, a genome-scale metabolic model of Gluconacetobacter diazotrophicus PA1 5: 13 reactions and 10 genes.
The model file names no subsystems; reactions are grouped by the subsystem or pathway that their identifiers have in BiGG, VMH, KEGG or MetaCyc, so a group may be only a fragment of its pathway.

1. L-Tyrosine:2-oxoglutarate aminotransferase, EC 2.6.1.1, 2.6.1.5, 2.6.1.57
   2-Oxoglutarate + L-Tyrosine <=> L-Glutamate + p-hydroxyphenylpyruvate  (cytosol)
   Genes: (GDIA_RS13180 and GDIA_RS03360 and GDIA_RS12625 and GDIA_RS06990 and GDIA_RS16280 and GDIA_RS16275) or hisC

2. S-adenosyl-L-methionine:3-(all-trans-octaprenyl)benzene-1,2-diol 2-O-methyltransferase, EC 2.1.1.222
   S-Adenosyl-L-methionine + 2-Octaprenyl-6-hydroxyphenol <=> S-Adenosyl-homocysteine + H+ + 2-Octaprenyl-6-methoxyphenol  (cytosol)
   Genes: ubiG

3. 3-demethylubiquinone-9 3-o-methyltransferase, EC 2.1.1.64
   S-Adenosyl-L-methionine + 2-Octaprenyl-3-methyl-5-hydroxy-6-methoxy-1,4-benzoquinone <=> S-Adenosyl-homocysteine + H+ + Ubiquinone-8  (cytosol)
   Genes: ubiG

4. chorismate pyruvate-lyase (4-hydroxybenzoate-forming), EC 4.1.3.40
   Chorismate => Pyruvate + 4-Hydroxybenzoate  (cytosol)

5. solanesyl-diphosphate:4-hydroxybenzoate nonaprenyltransferase, EC 2.5.1.39
   4-Hydroxybenzoate + Solanesyl diphosphate <=> PPi + H+ + Nonaprenyl-4-hydroxybenzoate  (cytosol)
   Genes: ubiA

6. all-trans-octaprenyl-diphosphate:4-hydroxybenzoate 3-octaprenyltransferase, EC 2.5.1.-, 2.5.1.39
   4-Hydroxybenzoate + Farnesylfarnesylgeraniol => PPi + H+ + 3-Octaprenyl-4-hydroxybenzoate  (cytosol)
   Genes: ubiA

7. 3-octaprenyl-4-hydroxybenzoate carboxy-lyase, EC 4.1.1.-
   H+ + 3-Octaprenyl-4-hydroxybenzoate => CO2 + 2-Octaprenylphenol  (cytosol)

8. (1R,6R)-6-hydroxy-2-succinylcyclohexa-2,4-diene-1-carboxylate hydrolyase (2-succinylbenzoate-forming), EC 4.2.1.113
   SHCHC => H2O + Succinylbenzoate  (cytosol)

9. O-Succinylbenzoate:CoA ligase (AMP-forming), EC 6.2.1.26
   ATP + CoA + Succinylbenzoate => PPi + AMP + H+ + Succinylbenzoyl-CoA  (cytosol)

10. O-Succinylbenzoyl-CoA 1,4-dihydroxy-2-naphthoate-lyase, EC 4.1.3.36
   Succinylbenzoyl-CoA => CoA + 1-4-Dihydroxy-2-naphthoate  (cytosol)

11. rxn03397_c0, EC 2.1.1.201
   S-Adenosyl-L-methionine + 2-Octaprenyl-6-methoxy-1,4-benzoquinone => S-Adenosyl-homocysteine + H+ + 2-Octaprenyl-3-methyl-6-methoxy-1,4-benzoquinone  (cytosol)

12. 2-Octaprenyl-3-methyl-6-methoxy-1,4-benzoquinone ,NADPH2:oxygen oxidoreductase, EC 1.14.13.-
   NADPH + O2 + H+ + 2-Octaprenyl-3-methyl-6-methoxy-1,4-benzoquinone => H2O + NADP + 2-Octaprenyl-3-methyl-5-hydroxy-6-methoxy-1,4-benzoquinone  (cytosol)
   Genes: GDIA_RS02925

13. Chorismate hydroxymutase, EC 5.4.4.2, 5.4.99.6
   Chorismate => Isochorismate  (cytosol)

Genes: ubiG, ubiA, GDIA_RS13180, GDIA_RS03360, GDIA_RS12625, GDIA_RS06990, GDIA_RS16280, GDIA_RS16275, hisC, GDIA_RS02925

Subsystem: Ubiquinone and other terpenoid-quinone biosynthesis